AGORA2 Escherichia coli HM65: Sulfur metabolism
Organism: Escherichia coli HM65
14 reactions and 22 genes.

1. S-Alkyl-L-cysteine S-oxide alkyl-sulfenate-lyase
   S-Alkyl-L-cysteine S-oxide <-> 2-aminoacrylic acid + Alkyl sulfenate  (cytosol)
   Genes: WP_001314161.1 or HM65_RS08955

2. thiol-containing-reductant:hydroperoxide oxidoreductase
   2 Aryl thiol + Hydroperoxide <-> H2O + alcohol + Oxidized thiol-containing reductant (R-S-S-R)  (cytosol)
   Genes: WP_001068682.1

3. 2-mercaptoethanesulfonate,acetoacetate:NADP+ oxidoreductase
   Acetoacetate + Coenzyme M + NADP+ <-> CO2 + NADPH + 2-(2-Oxopropylthio)ethanesulfonate  (cytosol)
   Genes: WP_000537432.1

4. S-Methyl-3-phospho-1-thio-D-glycerate phosphohydrolase
   H2O + S-Methyl-3-phospho-1-thio-D-glycerate <-> H+ + S-Methyl-1-thio-D-glycerate + phosphate  (cytosol)
   Genes: HM65_RS20115 or WP_001031712.1

5. Sulfoacetaldehyde acetyltransferase, EC 2.3.3.15
   phosphate + Sulfoacetaldehyde -> Acetyl phosphate + H+ + Sulfite  (cytosol)
   Genes: HM65_RS21585 or WP_001285889.1

6. sulfite reductase (NADPH2), EC 1.8.2.2
   3 H2O + Hydrogen sulfide + 3 NADP+ <-> 5 H+ + 3 NADPH + Sulfite  (cytosol)
   Genes: HM65_RS15480 and HM65_RS15485
   MetaNetX MNXR84247

7. Thiosulfate Sulfurtransferase, EC 2.8.1.1
   hydrogen cyanide + thiosulfate(2-) <-> H+ + Sulfite + thiocyanate  (cytosol)
   Genes: HM65_RS20315
   MetaNetX MNXR68599

8. Thiosulfate thiol sulfurtransferase
   2 Reduced glutathione + thiosulfate(2-) <-> Oxidized glutathione + Hydrogen sulfide + Sulfite  (cytosol)
   Genes: WP_000144575.1
   MetaNetX MNXR84885

9. Sulfate adenyltransferase, EC 2.7.7.4
   ATP + GTP + H2O + sulfate -> 5-adenylyl sulfate(2-) + GDP + phosphate + Diphosphate  (cytosol)
   Genes: (HM65_RS15460 or WP_000372392.1) and HM65_RS15455
   MetaNetX MNXR69878

10. Taurine dioxygenase, EC 1.14.11.17
   2-Oxoglutarate + O2 + Taurine -> Aminoacetaldehyde + CO2 + H+ + Sulfite + Succinate  (cytosol)
   Genes: HM65_RS13025
   MetaNetX MNXR69939

11. FMN-dependent monooxygenase taurine
   Reduced FMN + O2 + Taurine -> Aminoacetaldehyde + FMN + H2O + H+ + Sulfite  (cytosol)
   Genes: WP_000055976.1 or HM65_RS03340
   MetaNetX MNXR82821

12. 3-Phosphoadenylylsulfate:triglucosyl-1-O-alkyl-2-O-acylglycerol 6-sulfotransferase
   alpha-D-Glucosyl-1,6-alpha-D-glucosyl-1,6-alpha-D-glucosyl-1,3-1-O- alkyl-2-O-acylglycerol + Phosphoadenosine phosphosulfate <-> 6-Sulfo-alpha-D-glucosyl-1,6-alpha-D-glucosyl-1,6-alpha-D-glucosyl- 1,3-1-O-alkyl-2-O-acylglycerol + H+ + adenosine 3,5-bismonophosphate(4-)  (cytosol)
   Genes: WP_000459865.1

13. AMP,sulfite:thioredoxin-disulfide oxidoreductase(adenosine-5-phosphosulfate-forming), EC 1.8.4.10
   H2O + Phosphoadenosine phosphosulfate + Reduced thioredoxin -> AMP + 2 H+ + phosphate + Sulfite + Oxidized thioredoxin  (cytosol)
   Genes: unknown gene and HM65_RS15475
   MetaNetX MNXR81713

14. Thioredoxin reductase (EC 1.8.1.9)
   H+ + NADPH + Oxidized thioredoxin <-> NADP+ + Reduced thioredoxin  (cytosol)
   Genes: HM65_RS03565 or WP_001182766.1
   MetaNetX MNXR84310

Genes: WP_001314161.1, HM65_RS08955, WP_001068682.1, WP_000537432.1, HM65_RS20115, WP_001031712.1, HM65_RS15475, HM65_RS21585, WP_001285889.1, HM65_RS15460, WP_000372392.1, HM65_RS15455, HM65_RS15480, HM65_RS15485, HM65_RS13025, WP_000055976.1, HM65_RS03340, WP_000459865.1, HM65_RS20315, HM65_RS03565, WP_001182766.1, WP_000144575.1